AGORA2 Salmonella enterica subsp enterica serovar Enteritidis str CDC 2010K 0968: Urea cycle
Organism: Salmonella enterica subsp enterica serovar Enteritidis str CDC 2010K 0968
7 reactions and 10 genes.

1. N-acetylglutamate synthase (ACGS), EC 2.3.1.1
   Acetyl-CoA + L-glutamate → N-acetyl-L-glutamate(2-) + CoA + H+  (cytosol)
   Genes: 886715.3.4382_1.peg

2. Acetylornithine deacetylase, reversible (ACODAr), EC 3.5.1.14, 3.5.1.16
   N(2)-acetyl-L-ornithine + H2O ⇌ Acetate + Ornithine  (cytosol)
   Genes: 886715.3.2141_10.peg or 886715.3.3683_8.peg or 886715.3.498_14.peg

3. ornithine carbamoyltransferase (OCBT), EC 2.1.3.3
   Carbamoyl phosphate + Ornithine ⇌ L-citrulline + H+ + phosphate  (cytosol)
   Genes: 886715.3.820_21.peg or 886715.3.826_21.peg

4. Ornithine Decarboxylase (ORNDC), EC 4.1.1.17
   H+ + Ornithine → CO2 + Putrescine  (cytosol)
   Genes: SEEE0968_RS17195 or SEEE0968_RS05275

5. Spermidine Synthase (SPMS), EC 2.5.1.16
   S-Adenosylmethioninamine + Putrescine → 5-Methylthioadenosine + H+ + Spermidine  (cytosol)
   Genes: SEEE0968_RS19750

6. N-acetyl-g-glutamyl-phosphate reductase (AGPR), EC 1.2.1.38
   2-acetamido-5-oxopentanoate + NADP+ + phosphate ⇌ N-acetyl-L-gamma-glutamyl phosphate(3-) + H+ + NADPH  (cytosol)
   Genes: 886715.3.1585.peg

7. L-Glutamate 5-Semialdehyde Dehydratase (Spontaneous) (G5SADs)
   L-Glutamate 5-semialdehyde → 1-Pyrroline-5-carboxylate + H2O + H+  (cytosol)